A KEGG organism pathway
Organism: Cedecea neteri SSMD04 (Prokaryotes > Bacteria > Enterobacteria > Cedecea)
Derived from the reference map by orthology, which does not show that the pathway is active here.

Reaction sequence 1:
1) beta-D-Glucose 6-phosphate => D-Glucono-1,5-lactone 6-phosphate. beta-D-Glucose 6-phosphate + NADP+ <=> D-Glucono-1,5-lactone 6-phosphate + NADPH + H+ (R02736, EC 1.1.1.363, 1.1.1.49). Catalysed by glucose-6-phosphate 1-dehydrogenase: JT31_21615. Alternatively: beta-D-Glucose 6-phosphate + NAD+ <=> D-Glucono-1,5-lactone 6-phosphate + NADH + H+ (R10907, EC 1.1.1.363). Catalysed by glucose-6-phosphate 1-dehydrogenase: JT31_21615.
2) D-Glucono-1,5-lactone 6-phosphate => 6-Phospho-D-gluconate. D-Glucono-1,5-lactone 6-phosphate + H2O <=> 6-Phospho-D-gluconate (R02035, EC 3.1.1.31). Catalysed by 6-phosphogluconolactonase: JT31_06030, JT31_10305.
3) 6-Phospho-D-gluconate => D-Ribulose 5-phosphate. 6-Phospho-D-gluconate + NADP+ <=> D-Ribulose 5-phosphate + CO2 + NADPH + H+ (R01528, EC 1.1.1.44). Catalysed by 6-phosphogluconate dehydrogenase: JT31_20525. Alternatively: 6-Phospho-D-gluconate + NAD+ <=> D-Ribulose 5-phosphate + CO2 + NADH + H+ (R10221, EC 1.1.1.343). Catalysed by 6-phosphogluconate dehydrogenase: JT31_20525.
4) D-Ribulose 5-phosphate <=> D-Xylulose 5-phosphate (R01529, EC 5.1.3.1). Catalysed by ribulose-phosphate 3-epimerase: JT31_13975.
5) From the product of step 3: D-Ribulose 5-phosphate <=> D-Ribose 5-phosphate. D-Ribose 5-phosphate <=> D-Ribulose 5-phosphate (R01056, EC 5.3.1.6). Catalysed by ribose 5-phosphate isomerase A: JT31_15985; ribose 5-phosphate isomerase B: JT31_10765.
6) D-Ribose 5-phosphate + D-Xylulose 5-phosphate <=> Sedoheptulose 7-phosphate + D-Glyceraldehyde 3-phosphate. Sedoheptulose 7-phosphate + D-Glyceraldehyde 3-phosphate <=> D-Ribose 5-phosphate + D-Xylulose 5-phosphate (R01641, EC 2.2.1.1). Catalysed by transketolase: JT31_15920, JT31_18545, JT31_19415, JT31_19420.
7) Sedoheptulose 7-phosphate + D-Glyceraldehyde 3-phosphate <=> D-Erythrose 4-phosphate + D-Fructose 6-phosphate (R08575, EC 2.2.1.2). Catalysed by transaldolase: JT31_09110, JT31_18550.
8) D-Erythrose 4-phosphate + D-Xylulose 5-phosphate <=> D-Fructose 6-phosphate + D-Glyceraldehyde 3-phosphate. D-Fructose 6-phosphate + D-Glyceraldehyde 3-phosphate <=> D-Erythrose 4-phosphate + D-Xylulose 5-phosphate (R01067, EC 2.2.1.1). Catalysed by transketolase: JT31_15920, JT31_18545, JT31_19415, JT31_19420.
9) D-Fructose 6-phosphate <=> alpha-D-Glucose 6-phosphate. alpha-D-Glucose 6-phosphate <=> D-Fructose 6-phosphate (R13199, EC 5.3.1.9). Catalysed by glucose-6-phosphate isomerase: pgi (JT31_11115); glucose-6-phosphate isomerase, archaeal: JT31_09030, JT31_09035.
10) alpha-D-Glucose 6-phosphate <=> beta-D-Glucose 6-phosphate (R02739, EC 5.3.1.9). Catalysed by glucose-6-phosphate isomerase: pgi; glucose-6-phosphate isomerase, archaeal: JT31_09030, JT31_09035.

Reaction sequence 2:
1) alpha-D-Glucose => alpha-D-Glucose 6-phosphate. ATP + alpha-D-Glucose <=> ADP + alpha-D-Glucose 6-phosphate (R01786, EC 2.7.1.2). Catalysed by glucokinase: glk (JT31_18760).
2) alpha-D-Glucose 6-phosphate <=> D-Fructose 6-phosphate. Reaction R13199 (pgi, JT31_09030, JT31_09035), as in step 9 of reaction sequence 1.
3) D-Fructose 6-phosphate => D-Fructose 1,6-bisphosphate. ATP + D-Fructose 6-phosphate <=> ADP + D-Fructose 1,6-bisphosphate (R00756, EC 2.7.1.11). Catalysed by 6-phosphofructokinase 1: JT31_12050; 6-phosphofructokinase 2: JT31_03630.
4) D-Fructose 1,6-bisphosphate <=> Glycerone phosphate + D-Glyceraldehyde 3-phosphate (R01068, EC 4.1.2.13). Catalysed by fructose-bisphosphate aldolase, class II: JT31_15935; fructose-bisphosphate aldolase, class I: JT31_20250.
5) Glycerone phosphate <=> D-Glyceraldehyde 3-phosphate. D-Glyceraldehyde 3-phosphate <=> Glycerone phosphate (R01015, EC 5.3.1.1). Catalysed by triosephosphate isomerase (TIM): JT31_12035.
6) D-Glyceraldehyde 3-phosphate <=> 3-Phospho-D-glyceroyl phosphate. D-Glyceraldehyde 3-phosphate + Orthophosphate + NAD+ <=> 3-Phospho-D-glyceroyl phosphate + NADH + H+ (R01061, EC 1.2.1.12). Catalysed by glyceraldehyde 3-phosphate dehydrogenase (phosphorylating): JT31_03840, JT31_22355.
7) 3-Phospho-D-glyceroyl phosphate <=> 3-Phospho-D-glycerate. ATP + 3-Phospho-D-glycerate <=> ADP + 3-Phospho-D-glyceroyl phosphate (R01512, EC 2.7.2.3). Catalysed by phosphoglycerate kinase: JT31_15930.
8) 3-Phospho-D-glycerate <=> 2-Phospho-D-glycerate. 2-Phospho-D-glycerate <=> 3-Phospho-D-glycerate (R01518, EC 5.4.2.11, 5.4.2.12). Catalysed by 2,3-bisphosphoglycerate-dependent phosphoglycerate mutase: gpmA (JT31_06095); 2,3-bisphosphoglycerate-independent phosphoglycerate mutase: JT31_12105; 2,3-bisphosphoglycerate-dependent phosphoglycerate mutase: JT31_09195.
9) 2-Phospho-D-glycerate <=> Phosphoenolpyruvate. 2-Phospho-D-glycerate <=> Phosphoenolpyruvate + H2O (R00658, EC 4.2.1.11). Catalysed by enolase 1/2/3: eno (JT31_16570).
10) Phosphoenolpyruvate => Pyruvate. ATP + Pyruvate <=> ADP + Phosphoenolpyruvate (R00200, EC 2.7.1.40). Catalysed by pyruvate kinase: JT31_03400, JT31_21605.

Reaction sequence 3:
1) Acetyl-CoA + Oxaloacetate <=> Citrate. Citrate + CoA <=> Acetyl-CoA + H2O + Oxaloacetate (R00351, EC 2.3.3.1). Catalysed by citrate synthase: gltA (JT31_06240).
2) Citrate => Isocitrate. Citrate <=> cis-Aconitate + H2O (R01325, EC 4.2.1.3). Catalysed by aconitate hydratase: JT31_00125; aconitate hydratase 2 / 2-methylisocitrate dehydratase: JT31_08655. Then: Isocitrate <=> cis-Aconitate + H2O (R01900, EC 4.2.1.3). Catalysed by aconitate hydratase: JT31_00125; aconitate hydratase 2 / 2-methylisocitrate dehydratase: JT31_08655. Alternatively: Citrate <=> Isocitrate (R01324, EC 4.2.1.3). Catalysed by aconitate hydratase: JT31_00125; aconitate hydratase 2 / 2-methylisocitrate dehydratase: JT31_08655.
3) Isocitrate => 2-Oxoglutarate. Isocitrate + NADP+ <=> Oxalosuccinate + NADPH + H+ (R01899, EC 1.1.1.42). Catalysed by isocitrate dehydrogenase: JT31_04030. Then: Oxalosuccinate <=> 2-Oxoglutarate + CO2 (R00268, EC 1.1.1.42). Catalysed by isocitrate dehydrogenase: JT31_04030. Alternatively: Isocitrate + NADP+ <=> 2-Oxoglutarate + CO2 + NADPH + H+ (R00267, EC 1.1.1.42). Catalysed by isocitrate dehydrogenase: JT31_04030.
4) 2-Oxoglutarate + Enzyme N6-(lipoyl)lysine => [Dihydrolipoyllysine-residue succinyltransferase] S-succinyldihydrolipoyllysine. 2-Oxoglutarate + Thiamin diphosphate <=> 3-Carboxy-1-hydroxypropyl-ThPP + CO2 (R00621, EC 1.2.4.2). Catalysed by 2-oxoglutarate dehydrogenase E1 component: JT31_06215. Then: 3-Carboxy-1-hydroxypropyl-ThPP + Enzyme N6-(lipoyl)lysine <=> [Dihydrolipoyllysine-residue succinyltransferase] S-succinyldihydrolipoyllysine + Thiamin diphosphate (R03316, EC 1.2.4.2). Catalysed by 2-oxoglutarate dehydrogenase E1 component: JT31_06215. Alternatively: 2-Oxoglutarate + Enzyme N6-(lipoyl)lysine <=> [Dihydrolipoyllysine-residue succinyltransferase] S-succinyldihydrolipoyllysine + CO2 (R01700, EC 1.2.4.2). Catalysed by 2-oxoglutarate dehydrogenase E1 component: JT31_06215.
5) [Dihydrolipoyllysine-residue succinyltransferase] S-succinyldihydrolipoyllysine => Succinyl-CoA + Enzyme N6-(dihydrolipoyl)lysine. Succinyl-CoA + Enzyme N6-(dihydrolipoyl)lysine <=> CoA + [Dihydrolipoyllysine-residue succinyltransferase] S-succinyldihydrolipoyllysine (R02570, EC 2.3.1.61). Catalysed by 2-oxoglutarate dehydrogenase E2 component (dihydrolipoamide succinyltransferase): JT31_06210.
6) Enzyme N6-(dihydrolipoyl)lysine => Enzyme N6-(lipoyl)lysine. Enzyme N6-(dihydrolipoyl)lysine + NAD+ <=> Enzyme N6-(lipoyl)lysine + NADH + H+ (R07618, EC 1.8.1.4). Catalysed by dihydrolipoyl dehydrogenase: JT31_08665.
7) Succinyl-CoA <=> Succinate. ATP + Succinate + CoA <=> ADP + Orthophosphate + Succinyl-CoA (R00405, EC 6.2.1.5). Catalysed by succinyl-CoA synthetase alpha subunit: JT31_06200; succinyl-CoA synthetase beta subunit: sucC (JT31_06205).
8) Succinate <=> Fumarate. Quinone + Succinate <=> Hydroquinone + Fumarate (R02164, EC 1.3.5.1). Catalysed by succinate dehydrogenase flavoprotein subunit: sdhA (JT31_06225); succinate dehydrogenase iron-sulfur subunit: sdhB (JT31_06220); succinate dehydrogenase cytochrome b subunit: sdhC (JT31_06235); succinate dehydrogenase membrane anchor subunit: sdhD (JT31_06230); succinate dehydrogenase flavoprotein subunit: JT31_10440; succinate dehydrogenase iron-sulfur subunit: JT31_10445; succinate dehydrogenase subunit C: JT31_10450; succinate dehydrogenase subunit D: JT31_10455.
9) Fumarate <=> (S)-Malate. (S)-Malate <=> Fumarate + H2O (R01082, EC 4.2.1.2). Catalysed by fumarate hydratase, class I: JT31_03000, JT31_07895; fumarate hydratase, class II: fumC (JT31_02995).
10) (S)-Malate => Oxaloacetate. (S)-Malate + NAD+ <=> Oxaloacetate + NADH + H+ (R00342, EC 1.1.1.37). Catalysed by malate dehydrogenase: JT31_14620. Alternatively: (S)-Malate + Quinone <=> Oxaloacetate + Hydroquinone (R00361, EC 1.1.5.4). Catalysed by malate dehydrogenase (quinone): JT31_22345.

Reaction sequence 4:
1) Acetyl-CoA + Oxaloacetate <=> Citrate. Reaction R00351 (gltA), as in step 1 of reaction sequence 3.
2) Citrate => cis-Aconitate. Reaction R01325 (JT31_00125, JT31_08655), as in step 2 of reaction sequence 3.
3) cis-Aconitate => Isocitrate. Reaction R01900 (JT31_00125, JT31_08655), as in step 2 of reaction sequence 3.
4) Isocitrate => Glyoxylate. Isocitrate <=> Succinate + Glyoxylate (R00479, EC 4.1.3.1). Catalysed by isocitrate/methylisocitrate lyase: JT31_11170.
5) Acetyl-CoA + Glyoxylate <=> (S)-Malate. (S)-Malate + CoA <=> Acetyl-CoA + H2O + Glyoxylate (R00472, EC 2.3.3.9). Catalysed by malate synthase: JT31_11175.
6) (S)-Malate <=> Oxaloacetate. Reaction R00342 (JT31_14620), as in step 10 of reaction sequence 3.

Reaction sequence 5:
1) beta-D-Glucose 6-phosphate => D-Glucono-1,5-lactone 6-phosphate. Reaction R02736 (JT31_21615), as in step 1 of reaction sequence 1.
2) D-Glucono-1,5-lactone 6-phosphate => 6-Phospho-D-gluconate. Reaction R02035 (JT31_06030, JT31_10305), as in step 2 of reaction sequence 1.
3) 6-Phospho-D-gluconate => 2-Dehydro-3-deoxy-6-phospho-D-gluconate. 6-Phospho-D-gluconate <=> 2-Dehydro-3-deoxy-6-phospho-D-gluconate + H2O (R02036, EC 4.2.1.12). Catalysed by phosphogluconate dehydratase: JT31_21620.
4) 2-Dehydro-3-deoxy-6-phospho-D-gluconate <=> D-Glyceraldehyde 3-phosphate + Pyruvate (R05605, EC 4.1.2.14). Catalysed by 2-dehydro-3-deoxyphosphogluconate aldolase / (4S)-4-hydroxy-2-oxoglutarate aldolase: JT31_21625.

Reaction sequence 6:
1) Glycine + Lipoylprotein <=> [Protein]-S8-aminomethyldihydrolipoyllysine + CO2 (R03425, EC 1.4.4.2). Catalysed by glycine cleavage system P protein (glycine dehydrogenase): JT31_16035.
2) [Protein]-S8-aminomethyldihydrolipoyllysine + Tetrahydrofolate <=> Dihydrolipoylprotein + 5,10-Methylenetetrahydrofolate + Ammonia (R04125, EC 2.1.2.10). Catalysed by glycine cleavage system T protein (aminomethyltransferase): gcvT (JT31_16025).
3) Dihydrolipoylprotein => Lipoylprotein. Dihydrolipoylprotein + NAD+ <=> Lipoylprotein + NADH + H+ (R03815, EC 1.8.1.4). Catalysed by dihydrolipoyl dehydrogenase: JT31_08665.
4) From the substrate of step 2: Glycine + Tetrahydrofolate => Ammonia + 5,10-Methylenetetrahydrofolate. Glycine + Tetrahydrofolate + NAD+ <=> 5,10-Methylenetetrahydrofolate + Ammonia + CO2 + NADH + H+ (R01221, EC 1.4.1.27). Catalysed by glycine cleavage system P protein (glycine dehydrogenase): JT31_16035; dihydrolipoyl dehydrogenase: JT31_08665; glycine cleavage system T protein (aminomethyltransferase): gcvT; glycine cleavage system H protein: JT31_16030.

Reaction sequence 7:
1) 3-Phospho-D-glycerate => 3-Phosphonooxypyruvate. 3-Phospho-D-glycerate + NAD+ <=> 3-Phosphonooxypyruvate + NADH + H+ (R01513, EC 1.1.1.95). Catalysed by D-3-phosphoglycerate dehydrogenase / 2-oxoglutarate reductase: JT31_04810, JT31_15990.
2) 3-Phosphonooxypyruvate => O-Phospho-L-serine. O-Phospho-L-serine + 2-Oxoglutarate <=> 3-Phosphonooxypyruvate + L-Glutamate (R04173, EC 2.6.1.52). Catalysed by phosphoserine aminotransferase: JT31_05190.
3) O-Phospho-L-serine => L-Serine. O-Phospho-L-serine + H2O <=> L-Serine + Orthophosphate (R00582, EC 3.1.3.3). Catalysed by phosphoserine phosphatase: serB (JT31_09230).

Reaction sequence 8:
1) Pyruvate + Thiamin diphosphate => 2-(alpha-Hydroxyethyl)thiamine diphosphate. Pyruvate + Thiamin diphosphate <=> 2-(alpha-Hydroxyethyl)thiamine diphosphate + CO2 (R00014, EC 1.2.4.1). Catalysed by pyruvate dehydrogenase E1 component: aceE (JT31_08675).
2) 2-(alpha-Hydroxyethyl)thiamine diphosphate + Enzyme N6-(lipoyl)lysine <=> [Dihydrolipoyllysine-residue acetyltransferase] S-acetyldihydrolipoyllysine + Thiamin diphosphate (R03270, EC 1.2.4.1). Catalysed by pyruvate dehydrogenase E1 component: aceE.
3) [Dihydrolipoyllysine-residue acetyltransferase] S-acetyldihydrolipoyllysine => Acetyl-CoA + Enzyme N6-(dihydrolipoyl)lysine. Acetyl-CoA + Enzyme N6-(dihydrolipoyl)lysine <=> CoA + [Dihydrolipoyllysine-residue acetyltransferase] S-acetyldihydrolipoyllysine (R02569, EC 2.3.1.12). Catalysed by pyruvate dehydrogenase E2 component (dihydrolipoyllysine-residue acetyltransferase): aceF (JT31_08670).
* Alternative to steps 1-3: Pyruvate => Acetyl-CoA. Pyruvate + CoA + NAD+ <=> Acetyl-CoA + CO2 + NADH + H+ (R00209, EC 1.2.1.104). Catalysed by pyruvate dehydrogenase E1 component: aceE; dihydrolipoyl dehydrogenase: JT31_08665; pyruvate dehydrogenase E2 component (dihydrolipoyllysine-residue acetyltransferase): aceF. Alternatively: 2 Reduced ferredoxin + Acetyl-CoA + CO2 + 2 H+ <=> 2 Oxidized ferredoxin + Pyruvate + CoA (R01196, EC 1.2.7.1). Catalysed by pyruvate-ferredoxin/flavodoxin oxidoreductase: JT31_00370. Alternatively: Pyruvate + CoA + Oxidized flavodoxin <=> Acetyl-CoA + CO2 + Reduced flavodoxin (R10866, EC 1.2.8.1). Catalysed by pyruvate-ferredoxin/flavodoxin oxidoreductase: JT31_00370.
4) Enzyme N6-(dihydrolipoyl)lysine => Enzyme N6-(lipoyl)lysine. Reaction R07618 (JT31_08665), as in step 6 of reaction sequence 3.

Reaction sequence 9:
1) L-Serine => O-Acetyl-L-serine. L-Serine + Acetyl-CoA <=> O-Acetyl-L-serine + CoA (R00586, EC 2.3.1.30). Catalysed by serine O-acetyltransferase: cysE (JT31_12080).
2) O-Acetyl-L-serine + Hydrogen sulfide => L-Cysteine. O-Acetyl-L-serine + Hydrogen sulfide <=> L-Cysteine + Acetate (R00897, EC 2.5.1.47). Catalysed by cysteine synthase: JT31_07375, JT31_18635.

Reaction sequence 10:
1) Acetyl-CoA <=> Acetyl phosphate. Acetyl-CoA + Orthophosphate <=> CoA + Acetyl phosphate (R00230, EC 2.3.1.8). Catalysed by phosphate acetyltransferase: JT31_19425.
2) Acetyl phosphate <=> Acetate. ATP + Acetate <=> ADP + Acetyl phosphate (R00315, EC 2.7.2.1). Catalysed by acetate kinase: JT31_19430.

Reaction sequence 11 (genes listed for only part of it):
1) CO2 + D-Ribulose 1,5-bisphosphate => 3-Phospho-D-glycerate. Reaction R00024. No gene is listed for this step.
2) 3-Phospho-D-glycerate <=> 3-Phospho-D-glyceroyl phosphate. Reaction R01512 (JT31_15930), as in step 7 of reaction sequence 2.
3) 3-Phospho-D-glyceroyl phosphate <=> D-Glyceraldehyde 3-phosphate. Reaction R01061 (JT31_03840, JT31_22355), as in step 6 of reaction sequence 2.
4) D-Glyceraldehyde 3-phosphate <=> Glycerone phosphate. Reaction R01015 (JT31_12035), as in step 5 of reaction sequence 2.
5) D-Glyceraldehyde 3-phosphate + Glycerone phosphate <=> D-Fructose 1,6-bisphosphate. Reaction R01068 (JT31_15935, JT31_20250), as in step 4 of reaction sequence 2.
6) D-Fructose 1,6-bisphosphate => D-Fructose 6-phosphate. D-Fructose 1,6-bisphosphate + H2O <=> D-Fructose 6-phosphate + Orthophosphate (R00762, EC 3.1.3.11). Catalysed by fructose-1,6-bisphosphatase II: JT31_12015; fructose-1,6-bisphosphatase I: JT31_09875.
7) D-Fructose 6-phosphate + D-Glyceraldehyde 3-phosphate <=> D-Erythrose 4-phosphate + D-Xylulose 5-phosphate. Reaction R01067 (JT31_15920, JT31_18545, JT31_19415, JT31_19420), as in step 8 of reaction sequence 1.
8) D-Erythrose 4-phosphate + Glycerone phosphate => Sedoheptulose 1,7-bisphosphate. Sedoheptulose 1,7-bisphosphate <=> Glycerone phosphate + D-Erythrose 4-phosphate (R01829, EC 4.1.2.13). Catalysed by fructose-bisphosphate aldolase, class II: JT31_15935; fructose-bisphosphate aldolase, class I: JT31_20250.
9) From the product of step 7: D-Erythrose 4-phosphate + D-Fructose 6-phosphate <=> Sedoheptulose 7-phosphate + D-Glyceraldehyde 3-phosphate. Reaction R08575 (JT31_09110, JT31_18550), as in step 7 of reaction sequence 1.
10) From the product of step 8: Sedoheptulose 1,7-bisphosphate => Sedoheptulose 7-phosphate. Reaction R01845. No gene is listed for this step.
11) Sedoheptulose 7-phosphate + D-Glyceraldehyde 3-phosphate <=> D-Ribose 5-phosphate + D-Xylulose 5-phosphate. Reaction R01641 (JT31_15920, JT31_18545, JT31_19415, JT31_19420), as in step 6 of reaction sequence 1.
12) D-Ribose 5-phosphate <=> D-Ribulose 5-phosphate. Reaction R01056 (JT31_15985, JT31_10765), as in step 5 of reaction sequence 1.
13) From the product of step 11: D-Xylulose 5-phosphate <=> D-Ribulose 5-phosphate. Reaction R01529 (JT31_13975), as in step 4 of reaction sequence 1.
14) D-Ribulose 5-phosphate => D-Ribulose 1,5-bisphosphate. ATP + D-Ribulose 5-phosphate <=> ADP + D-Ribulose 1,5-bisphosphate (R01523, EC 2.7.1.19). Catalysed by phosphoribulokinase: JT31_14090.

Reaction sequence 12 (genes listed for only part of it):
1) Acetyl-CoA <=> Pyruvate. Reaction R01196 (JT31_00370), as in the alternative to steps 1-3 of reaction sequence 8. Alternatively: Reaction R10866 (JT31_00370), as in the alternative to steps 1-3 of reaction sequence 8.
2) Pyruvate => Phosphoenolpyruvate. ATP + Pyruvate + H2O <=> AMP + Phosphoenolpyruvate + Orthophosphate (R00199, EC 2.7.9.2). Catalysed by pyruvate, water dikinase: JT31_03495.
3) Phosphoenolpyruvate => Oxaloacetate. Orthophosphate + Oxaloacetate <=> H2O + Phosphoenolpyruvate + CO2 (R00345, EC 4.1.1.31). Catalysed by phosphoenolpyruvate carboxylase: JT31_11885.
4) Oxaloacetate <=> (S)-Malate. Reaction R00342 (JT31_14620), as in step 10 of reaction sequence 3.
5) (S)-Malate <=> Fumarate. Reaction R01082 (JT31_03000, JT31_07895, fumC), as in step 9 of reaction sequence 3.
6) Fumarate <=> Succinate. Reaction R02164 (sdhA, sdhB, sdhC, sdhD, JT31_10440, JT31_10445, JT31_10450, JT31_10455), as in step 8 of reaction sequence 3.
7) Succinate <=> Succinyl-CoA. Reaction R00405 (JT31_06200, sucC), as in step 7 of reaction sequence 3.
8) Succinyl-CoA <=> 2-Oxoglutarate. Reaction R01197. No gene is listed for this step.
9) 2-Oxoglutarate <=> Isocitrate. Reaction R00267 (JT31_04030), as in step 3 of reaction sequence 3.
10) Isocitrate => cis-Aconitate. Reaction R01900 (JT31_00125, JT31_08655), as in step 2 of reaction sequence 3.
11) cis-Aconitate => Citrate. Reaction R01325 (JT31_00125, JT31_08655), as in step 2 of reaction sequence 3.
12) Citrate => (3S)-Citryl-CoA. Reaction R01322. No gene is listed for this step.
13) (3S)-Citryl-CoA => Oxaloacetate + Acetyl-CoA. Reaction R00354. No gene is listed for this step.

Further reactions:
* Acetyl-CoA => Malonyl-CoA. ATP + Acetyl-CoA + HCO3- <=> ADP + Orthophosphate + Malonyl-CoA (R00742, EC 6.4.1.2). Catalysed by acetyl-CoA carboxylase, biotin carboxylase subunit: JT31_14505; acetyl-CoA carboxylase carboxyl transferase subunit alpha: JT31_08375; acetyl-CoA carboxylase carboxyl transferase subunit beta: JT31_19285; acetyl-CoA carboxylase biotin carboxyl carrier protein: JT31_14510; acetyl-CoA/propionyl-CoA/long-chain acyl-CoA carboxylase, biotin carboxylase, biotin carboxyl carrier protein: JT31_18820.
* 3-Hydroxypropionyl-CoA => Propenoyl-CoA. 3-Hydroxypropionyl-CoA <=> Propenoyl-CoA + H2O (R03045, EC 4.2.1.17). Catalysed by 3-hydroxyacyl-CoA dehydrogenase / enoyl-CoA hydratase / 3-hydroxybutyryl-CoA epimerase: fadJ (JT31_19200); 3-hydroxyacyl-CoA dehydrogenase / enoyl-CoA hydratase / 3-hydroxybutyryl-CoA epimerase / enoyl-CoA isomerase: fadB (JT31_11420).
* Propanoyl-CoA => (S)-Methylmalonyl-CoA. ATP + Propanoyl-CoA + HCO3- <=> ADP + Orthophosphate + (S)-Methylmalonyl-CoA (R01859, EC 6.4.1.3). Catalysed by acetyl-CoA/propionyl-CoA/long-chain acyl-CoA carboxylase, biotin carboxylase, biotin carboxyl carrier protein: JT31_18820.
* Crotonoyl-CoA <=> (S)-3-Hydroxybutanoyl-CoA. (S)-3-Hydroxybutanoyl-CoA <=> Crotonoyl-CoA + H2O (R03026, EC 4.2.1.17). Catalysed by 3-hydroxyacyl-CoA dehydrogenase / enoyl-CoA hydratase / 3-hydroxybutyryl-CoA epimerase: fadJ; 3-hydroxyacyl-CoA dehydrogenase / enoyl-CoA hydratase / 3-hydroxybutyryl-CoA epimerase / enoyl-CoA isomerase: fadB.
* (S)-3-Hydroxybutanoyl-CoA <=> Acetoacetyl-CoA. (S)-3-Hydroxybutanoyl-CoA + NAD+ <=> Acetoacetyl-CoA + NADH + H+ (R01975, EC 1.1.1.35). Catalysed by 3-hydroxyacyl-CoA dehydrogenase / enoyl-CoA hydratase / 3-hydroxybutyryl-CoA epimerase: fadJ; 3-hydroxyacyl-CoA dehydrogenase / enoyl-CoA hydratase / 3-hydroxybutyryl-CoA epimerase / enoyl-CoA isomerase: fadB.
* Hydrogen peroxide => Oxygen. 2 Hydrogen peroxide <=> Oxygen + 2 H2O (R00009, EC 1.11.1.6). Catalysed by catalase: JT31_16745, JT31_19585.
* Glycine => L-Serine. 5,10-Methylenetetrahydrofolate + Glycine + H2O <=> Tetrahydrofolate + L-Serine (R00945, EC 2.1.2.1). Catalysed by glycine hydroxymethyltransferase: JT31_17620.
* (S)-Malate <=> Pyruvate. (S)-Malate + NAD+ <=> Pyruvate + CO2 + NADH + H+ (R00214, EC 1.1.1.38). Catalysed by malate dehydrogenase (oxaloacetate-decarboxylating): JT31_01005.
* Acetate => Acetyl-CoA. ATP + Acetate + CoA <=> AMP + Diphosphate + Acetyl-CoA (R00235, EC 6.2.1.1). Catalysed by acetyl-CoA synthetase: JT31_10850.
* CO2 => Formate. CO2 + Hydrogen <=> Formate (R12754, EC 1.17.98.5). Catalysed by formate dehydrogenase (hydrogenase) / hydrogen-dependent carbon dioxide reductase: JT31_01300, JT31_01305, JT31_10830, JT31_10835, JT31_12670.
* 10-Formyltetrahydrofolate => 5,10-Methenyltetrahydrofolate. 5,10-Methenyltetrahydrofolate + H2O <=> 10-Formyltetrahydrofolate + H+ (R01655, EC 3.5.4.9). Catalysed by methylenetetrahydrofolate dehydrogenase (NADP+) / methenyltetrahydrofolate cyclohydrolase: JT31_07035.
* 5,10-Methenyltetrahydrofolate => 5,10-Methylenetetrahydrofolate. 5,10-Methylenetetrahydrofolate + NADP+ <=> 5,10-Methenyltetrahydrofolate + NADPH (R01220, EC 1.5.1.5). Catalysed by methylenetetrahydrofolate dehydrogenase (NADP+) / methenyltetrahydrofolate cyclohydrolase: JT31_07035.
* 5,10-Methylenetetrahydrofolate => 5-Methyltetrahydrofolate. 5-Methyltetrahydrofolate + NAD+ <=> 5,10-Methylenetetrahydrofolate + NADH + H+ (R07168, EC 1.5.1.54). Catalysed by methylenetetrahydrofolate reductase (NADH): metF (JT31_11905).
* 3-Oxopropanoate => Acetyl-CoA. 3-Oxopropanoate + CoA + NAD+ <=> Acetyl-CoA + CO2 + NADH + H+ (R00705, EC 1.2.1.18, 1.2.1.27). Catalysed by malonate-semialdehyde dehydrogenase (acetylating) / methylmalonate-semialdehyde dehydrogenase: JT31_15650.
* 3-Oxopropanoate => Acetyl-CoA. 3-Oxopropanoate + CoA + NADP+ <=> Acetyl-CoA + CO2 + NADPH + H+ (R00706, EC 1.2.1.18). Catalysed by malonate-semialdehyde dehydrogenase (acetylating) / methylmalonate-semialdehyde dehydrogenase: JT31_15650.
* 2-Dehydro-3-deoxy-D-gluconate => 2-Dehydro-3-deoxy-6-phospho-D-gluconate. ATP + 2-Dehydro-3-deoxy-D-gluconate <=> ADP + 2-Dehydro-3-deoxy-6-phospho-D-gluconate (R01541, EC 2.7.1.45). Catalysed by 2-dehydro-3-deoxygluconokinase: JT31_12795, JT31_12935.
* Oxaloacetate => Phosphoenolpyruvate. ATP + Oxaloacetate <=> ADP + Phosphoenolpyruvate + CO2 (R00341, EC 4.1.1.49). Catalysed by phosphoenolpyruvate carboxykinase (ATP): JT31_13885.
* (S)-Malate <=> Pyruvate + CO2. (S)-Malate + NADP+ <=> Pyruvate + CO2 + NADPH + H+ (R00216, EC 1.1.1.40). Catalysed by malate dehydrogenase (oxaloacetate-decarboxylating)(NADP+): JT31_18555.
* D-Ribose 5-phosphate <=> 5-Phospho-alpha-D-ribose 1-diphosphate. ATP + D-Ribose 5-phosphate <=> AMP + 5-Phospho-alpha-D-ribose 1-diphosphate (R01049, EC 2.7.6.1). Catalysed by ribose-phosphate pyrophosphokinase: JT31_22705.
* (Z)-But-2-ene-1,2,3-tricarboxylate <=> (2S,3R)-3-Hydroxybutane-1,2,3-tricarboxylate. (2S,3R)-3-Hydroxybutane-1,2,3-tricarboxylate <=> (Z)-But-2-ene-1,2,3-tricarboxylate + H2O (R04425, EC 4.2.1.99). Catalysed by aconitate hydratase 2 / 2-methylisocitrate dehydratase: JT31_08655; aconitate hydratase A / 2-methylisocitrate dehydratase: JT31_00125.
* (S)-3-Hydroxybutanoyl-CoA <=> Acetoacetyl-CoA. (S)-3-Hydroxybutanoyl-CoA + NADP+ <=> Acetoacetyl-CoA + NADPH + H+ (R01976, EC 1.1.1.157). Catalysed by 3-hydroxybutyryl-CoA dehydrogenase: JT31_00500, JT31_20900, JT31_22410.
* 2-Oxoglutarate => Succinyl-CoA. 2-Oxoglutarate + CoA + NAD+ <=> Succinyl-CoA + CO2 + NADH + H+ (R08549, EC 1.2.1.105). Catalysed by 2-oxoglutarate dehydrogenase E1 component: JT31_06215; dihydrolipoyl dehydrogenase: JT31_08665; 2-oxoglutarate dehydrogenase E2 component (dihydrolipoamide succinyltransferase): JT31_06210.
* alpha-D-Glucose 6-phosphate <=> beta-D-Fructose 6-phosphate (R02740, EC 5.3.1.9). Catalysed by glucose-6-phosphate isomerase: pgi; glucose-6-phosphate isomerase, archaeal: JT31_09030, JT31_09035.
* L-Serine => Ammonia + Pyruvate. L-Serine <=> Pyruvate + Ammonia (R00220, EC 4.3.1.17, 4.3.1.19). Catalysed by L-serine dehydratase: JT31_16480, JT31_22135; threonine dehydratase: JT31_11755, JT31_15945.
* Ammonia => Carbamoyl phosphate. ATP + Ammonia + HCO3- <=> ADP + Carbamoyl phosphate + H2O (R00150, EC 2.7.2.2). Catalysed by carbamate kinase: JT31_01250, JT31_15070.
* Formate => CO2. Formate + NAD+ <=> H+ + CO2 + NADH (R00519, EC 1.17.1.9). Catalysed by formate dehydrogenase major subunit: JT31_13255, JT31_13260; formate dehydrogenase iron-sulfur subunit: JT31_13250; formate dehydrogenase subunit gamma: JT31_13245.
* D-Gluconic acid => 6-Phospho-D-gluconate. ATP + D-Gluconic acid <=> ADP + 6-Phospho-D-gluconate (R01737, EC 2.7.1.12). Catalysed by gluconokinase: gntK (JT31_13745).
* Formaldehyde => Formate. S-Formylglutathione + H2O <=> Formate + Glutathione (R00527, EC 3.1.2.12). Catalysed by S-formylglutathione hydrolase: JT31_19920.
* Formaldehyde => Formate. S-(Hydroxymethyl)glutathione + NAD+ <=> S-Formylglutathione + NADH + H+ (R06983, EC 1.1.1.284). Catalysed by S-(hydroxymethyl)glutathione dehydrogenase / alcohol dehydrogenase: JT31_01720.
* Formaldehyde => 5,10-Methylenetetrahydromethanopterin. 5,6,7,8-Tetrahydromethanopterin + Formaldehyde <=> 5,10-Methylenetetrahydromethanopterin + H2O (R08058, EC 4.2.1.147). Catalysed by 5,6,7,8-tetrahydromethanopterin hydro-lyase: JT31_16265.

This pathway is Carbon metabolism - Cedecea neteri SSMD04.
KEGG pathway cnt01200
Class: Pathway map

Carbon metabolism is the most basic aspect of life. This map presents an overall view of central carbon metabolism, where the number of carbons is shown for each compound denoted by a circle, excluding a cofactor (CoA, CoM, THF, or THMPT) that is replaced by an asterisk. The map contains carbon utilization pathways of glycolysis (map00010), pentose phosphate pathway (map00030), and citrate cycle (map00020), and six known carbon fixation pathways (map00710 and map00720) as well as some pathways of methane metabolism (map00680). The six carbon fixation pathways are: (1) reductive pentose phosphate cycle (Calvin cycle) in plants and cyanobacteria that perform oxygenic photosynthesis, (2) reductive citrate cycle in photosynthetic green sulfur bacteria and some chemolithoautotrophs, (3) 3-hydroxypropionate bi-cycle in photosynthetic green nonsulfur bacteria, two variants of 4-hydroxybutyrate pathways in Crenarchaeota called (4) hydroxypropionate-hydroxybutyrate cycle and (5) dicarboxylate-hydroxybutyrate cycle, and (6) reductive acetyl-CoA pathway in methanogenic bacteria.

Modules complete in this genome:
* Serine biosynthesis, glycerate-3P => serine (M00020)
* Cysteine biosynthesis, serine => cysteine (M00021)
* Citrate cycle, first carbon oxidation, oxaloacetate => 2-oxoglutarate (M00010)
* Citrate cycle, second carbon oxidation, 2-oxoglutarate => oxaloacetate (M00011)
* Glyoxylate cycle (M00012)
* Glycolysis, core module involving three-carbon compounds (M00002)
* Pentose phosphate pathway (Pentose phosphate cycle) (M00004)
* PRPP biosynthesis, ribose-5P => PRPP (M00005)
* Pentose phosphate pathway, oxidative phase, glucose-6P => ribulose-5P (M00006)
* Glycolysis (Embden-Meyerhof pathway), glucose => pyruvate (M00001)
* Pentose phosphate pathway, non-oxidative phase, fructose-6P => ribose-5P (M00007)
* Entner-Doudoroff pathway, glucose-6P => glyceraldehyde-3P + pyruvate (M00008)
* Citrate cycle (TCA cycle, Krebs cycle) (M00009)
* Glycine cleavage system (M00621)
* Phosphate acetyltransferase-acetate kinase pathway, acetyl-CoA => acetate (M00579)
* CAM (Crassulacean acid metabolism), dark (M00168)
* Pyruvate oxidation, pyruvate => acetyl-CoA (M00307)
